One subsystem of SRR9274592.asm1 (Gibbons-Lab/2021_microbiome_course_data), a genome-scale metabolic model of an organism or community that the file does not name: 4 reactions and 3 genes.
The model file names no subsystems; reactions are grouped by the subsystem or pathway that their identifiers have in BiGG, VMH, KEGG or MetaCyc, so a group may be only a fragment of its pathway.

reaction | equation | compartment | EC | gene rule | PMID
Cytochrome-c oxidase (2 protons translocated) periplasm | 2 Ferrocytochrome C [cytosol] + 4 H+ [cytosol] + 0.5 O2 [cytosol] -> 2 Ferricytochrome c [cytosol] + H2O [cytosol] + 2 H+ [periplasm] | several | 1.9.3.1 | - | -
Cytochrome b Cytochrome c electron transfer | Ferricytochrome c + Ferrocytochrome c C42H53FeN8O6S2 <-> Ferricytochrome b + Ferrocytochrome C | cytosol | - | k141_146_64 | -
Cytochrome b Menaquinone oxidoreductase | 2 Ferricytochrome b [cytosol] + Menaquinol 8 [cytosol] -> 2 Ferrocytochrome c C42H53FeN8O6S2 [cytosol] + 2 H+ [periplasm] + Menaquinone 8 [cytosol] | several | - | - | -
Menaquinone:FAD oxidoreductase | FADH2 + Menaquinone 8 -> FAD + Menaquinol 8 | cytosol | - | k141_128_59 or (k141_128_59 and k141_128_60) | -

Subsystem: Energy Metabolism